Chloroalkane and chloroalkene degradation in Lacticaseibacillus casei
Subsystem of Lactobacillus casei strain LC5 (Tjmoutinho/Lactobacillus), a genome-scale metabolic model of Lacticaseibacillus casei. It holds 3 reactions and 3 genes.
The model file names no subsystems; reactions are grouped by the subsystem or pathway that their identifiers have in BiGG, VMH, KEGG or MetaCyc, so a group may be only a fragment of its pathway.

- NAD + trans-3-Chloro-2-propene-1-ol ⇌ NADH + H+ + 3-Chloroallyl aldehyde in the cytosol. trans-3-Chloro-2-propene-1-ol:NAD+ oxidoreductase (EC 1.1.1.1), encoded by 1582__SBML_DOTcSBML_DOT__peg_._2748 or 1582__SBML_DOTcSBML_DOT__peg_._714.
- NAD + cis-3-Chloro-2-propene-1-ol ⇌ NADH + H+ + cis-3-Chloroallyl aldehyde in the cytosol. cis-3-Chloro-2-propene-1-ol:NAD+ oxidoreductase (EC 1.1.1.1), encoded by 1582__SBML_DOTcSBML_DOT__peg_._2748 or 1582__SBML_DOTcSBML_DOT__peg_._714.
- H2O + Dichloromethane ⇌ Formaldehyde + 2 H+ + 2 Cl- in the cytosol. dichloromethane chloride-lyase (adding H2O; chloride-hydrolysing; formaldehyde-forming) (EC 4.5.1.3), encoded by 1582__SBML_DOTcSBML_DOT__peg_._873.